Cardiolipin Biosynthesis CL(i-13:0/i-17:0/18:2(9Z,11Z)/i-12:0) (SMP0058513, PW059438)

Organism: Homo sapiens
Category: Disease

Description:
Cardiolipin (CL) is an important component of the inner mitochondrial membrane where it constitutes about 20% of the total lipid composition. It is essential for the optimal function of numerous enzymes that are involved in mitochondrial energy metabolism. (Wikipedia) Cardiolipin biosynthesis occurs mainly in the mitochondria, but there also exists an alternative synthesis route for CDP-diacylglycerol that takes place in the endoplasmic reticulum. This second route may supplement this pathway. All membrane-localized enzymes are coloured dark green in the image. First, dihydroxyacetone phosphate (or glycerone phosphate) from glycolysis is used by the cytosolic enzyme glycerol-3-phosphate dehydrogenase [NAD(+)] to synthesize sn-glycerol 3-phosphate. Second, the mitochondrial outer membrane enzyme glycerol-3-phosphate acyltransferase esterifies an acyl-group to the sn-1 position of sn-glycerol 3-phosphate to form 1-acyl-sn-glycerol 3-phosphate (lysophosphatidic acid or LPA). Third, the enzyme 1-acyl-sn-glycerol-3-phosphate acyltransferase converts LPA into phosphatidic acid (PA or 1,2-diacyl-sn-glycerol 3-phosphate) by esterifying an acyl-group to the sn-2 position of the glycerol backbone. PA is then transferred to the inner mitochondrial membrane to continue cardiolipin synthesis. Fourth, magnesium-dependent phosphatidate cytidylyltransferase catalyzes the conversion of PA into CDP-diacylglycerol. Fifth, CDP-diacylglycerol--glycerol-3-phosphate 3-phosphatidyltransferase synthesizes phosphatidylglycerophosphate (PGP). Sixth, phosphatidylglycerophosphatase and protein-tyrosine phosphatase dephosphorylates PGP to form phosphatidylglycerol (PG). Last, cardiolipin synthase catalyzes the synthesis of cardiolipin by transferring a phosphatidyl group from a second CDP-diacylglycerol to PG. It requires a divalent metal cation cofactor. Newly synthesized cardiolipins undergo remodeling, a process carried out by the enzyme tafazzin. A mutated tafazzin gene disrupts this post-synthetic remodeling and causes Barth syndrome (BTHS), an X-linked human disease (PMID: 16973164). BTHS patients seem to lack acyl specificity and consequently, many potential cardiolipin species can exist (PMID: 16226238).

Reactions:
1. NADH + Dihydroxyacetone phosphate + Hydrogen Ion => NAD + Glycerol 3-phosphate; catalysed by Glycerol-3-phosphate dehydrogenase [NAD(+)], cytoplasmic (GPD1)
2. Isotridecanoyl-CoA + Glycerol 3-phosphate => Coenzyme A + LPA(i-13:0/0:0); catalysed by Glycerol-3-phosphate acyltransferase 1, mitochondrial (GPAM)
3. LPA(i-13:0/0:0) + Isoheptadecanoyl-CoA => Coenzyme A + PA(i-13:0/i-17:0); catalysed by 1-acyl-sn-glycerol-3-phosphate acyltransferase epsilon (AGPAT5)
4. Cytidine triphosphate + PA(i-13:0/i-17:0) => CDP-DG(i-13:0/i-17:0) + Pyrophosphate; catalysed by Phosphatidate cytidylyltransferase 2 (CDS2); EC 2.7.7.41
5. CDP-DG(i-13:0/i-17:0) + Glycerol 3-phosphate => Cytidine monophosphate + PGP(i-13:0/i-17:0); catalysed by CDP-diacylglycerol--glycerol-3-phosphate 3-phosphatidyltransferase, mitochondrial (PGS1); EC 2.7.8.5
6. Water + PGP(i-13:0/i-17:0) => PG(i-13:0/i-17:0) + Phosphate; catalysed by Phosphatidylglycerophosphatase and protein-tyrosine phosphatase 1 (PTPMT1)
7. CDP-DG(18:2(9Z,11Z)/i-12:0) + PG(i-13:0/i-17:0) => CL(i-13:0/i-17:0/18:2(9Z,11Z)/i-12:0) + Cytidine monophosphate; catalysed by Cardiolipin synthase (CRLS1)

Linked pathways:
Glycolysis via Dihydroxyacetone phosphate

Proteins:
Phosphatidate cytidylyltransferase 2 (CDS2, O95674); Cardiolipin synthase (CRLS1, Q9UJA2); CDP-diacylglycerol--glycerol-3-phosphate 3-phosphatidyltransferase, mitochondrial (PGS1, Q32NB8); Glycerol-3-phosphate acyltransferase 1, mitochondrial (GPAM, Q9HCL2); Glycerol-3-phosphate dehydrogenase [NAD(+)], cytoplasmic (GPD1, P21695); Phosphatidylglycerophosphatase and protein-tyrosine phosphatase 1 (PTPMT1, Q8WUK0); 1-acyl-sn-glycerol-3-phosphate acyltransferase epsilon (AGPAT5, Q9NUQ2)

Metabolites:
CDP-DG(18:2(9Z,11Z)/i-12:0); CDP-DG(i-13:0/i-17:0); CL(i-13:0/i-17:0/18:2(9Z,11Z)/i-12:0); Coenzyme A; Cytidine monophosphate; Cytidine triphosphate; Dihydroxyacetone phosphate; Glycerol 3-phosphate; Hydrogen Ion; Isoheptadecanoyl-CoA; Isotridecanoyl-CoA; LPA(i-13:0/0:0); NAD; NADH; PA(i-13:0/i-17:0); PG(i-13:0/i-17:0); PGP(i-13:0/i-17:0); Phosphate; Pyrophosphate; Water

References:
PMID 16678169, PMID 21173190, PMID 22409430, PMID 18238778, PMID 16460752, PMID 24549054, PMID 7772607, PMID 14702039, PMID 17974005